A KEGG organism pathway
Organism: Candidatus Moanibacter tarae (Prokaryotes > Bacteria > Verrucomicrobiota > Moanibacter) (part 5 of 6)
Genes are placed on KEGG's reference pathway by orthology. The organism may not use every step.

Further reactions
* D-Glucose 1-phosphate <=> D-Glucose 6-phosphate (R08639, EC 5.4.2.2). Catalysed by phosphoglucomutase: pgcA.
* Ubiquinone + NADH + H+ => Ubiquinol + NAD+. Ubiquinone + NADH + H+ + 4 H+ <=> Ubiquinol + NAD+ + 4 H+ (R11945, EC 7.1.1.2). Catalysed by NADH-quinone oxidoreductase subunit F: hndC (DF168_01426).
* D-Ribose 5-phosphate <=> 5-Phospho-alpha-D-ribose 1-diphosphate. ATP + D-Ribose 5-phosphate <=> AMP + 5-Phospho-alpha-D-ribose 1-diphosphate (R01049, EC 2.7.6.1). Catalysed by ribose-phosphate pyrophosphokinase: prs (DF168_02225).
* 2-Oxoadipate <=> Glutaryl-CoA. 2-Oxoadipate + CoA + NAD+ <=> Glutaryl-CoA + CO2 + NADH + H+ (R01933, EC 1.2.1.-). Catalysed by dihydrolipoyl dehydrogenase: DF168_01892.
* Presqualene diphosphate <=> 4,4'-Diapophytoene. Presqualene diphosphate <=> 4,4'-Diapophytoene + Diphosphate (R09793, EC 2.5.1.96). Catalysed by 4,4'-diapophytoene synthase: crtB.
* Malonyl-[acyl-carrier protein] + Hexadecanoyl-[acp] <=> 3-Oxostearoyl-[acp]. Hexadecanoyl-[acp] + Malonyl-[acyl-carrier protein] <=> 3-Oxostearoyl-[acp] + Acyl-carrier protein + CO2 (R07762, EC 2.3.1.179, 2.3.1.41). Catalysed by 3-oxoacyl-[acyl-carrier-protein] synthase I: fabB; 3-oxoacyl-[acyl-carrier-protein] synthase II: fabF.
* 3-Oxostearoyl-[acp] <=> (3R)-3-Hydroxyoctadecanoyl-[acyl-carrier protein]. 3-Oxostearoyl-[acp] + NADPH + H+ <=> (3R)-3-Hydroxyoctadecanoyl-[acyl-carrier protein] + NADP+ (R07763, EC 1.1.1.100). Catalysed by 3-oxoacyl-[acyl-carrier protein] reductase: fabG_4, fabG_5, fabG_6, fabG_8, polS_2, fabG_11, fabG_12, fabG_14, ycdF, fabG_15, tsaC1_2.
* (3R)-3-Hydroxyoctadecanoyl-[acyl-carrier protein] <=> (2E)-Octadecenoyl-[acp]. (3R)-3-Hydroxyoctadecanoyl-[acyl-carrier protein] <=> (2E)-Octadecenoyl-[acp] + H2O (R07764, EC 2.3.1.-, 4.2.1.-). Catalysed by 3-hydroxyacyl-[acyl-carrier-protein] dehydratase: fabZ_1, fabZ_2.
* Crotonoyl-CoA <=> Butanoyl-CoA. Butanoyl-CoA + NAD+ <=> Crotonoyl-CoA + NADH + H+ (R01171, EC 1.3.1.44). Catalysed by enoyl-[acyl-carrier protein] reductase / trans-2-enoyl-CoA reductase (NAD+): fabV.
* Methylmalonate <=> (R)-Methylmalonyl-CoA. Methylmalonate + CoA + ATP <=> (R)-Methylmalonyl-CoA + AMP + Diphosphate (R03383, EC 6.2.1.-). Catalysed by malonyl-CoA/methylmalonyl-CoA synthetase: lcfB (DF168_01213).
* L-Glutamate <=> L-Glutamine. L-Glutamine + H2O <=> L-Glutamate + Ammonia (R00256, EC 3.5.1.2, 6.3.5.5). Catalysed by carbamoyl-phosphate synthase large subunit: carB; carbamoyl-phosphate synthase small subunit: carA; phosphoribosylformylglycinamidine synthase subunit PurQ / glutaminase: purQ.
* 2-Oxoglutarate <=> L-Glutamate. 2 L-Glutamate + NADP+ <=> L-Glutamine + 2-Oxoglutarate + NADPH + H+ (R00114, EC 1.4.1.13). Catalysed by glutamate synthase (NADPH) small chain: gltD.
* 2-Hydroxy-3-oxopropanoate <=> 2-Dehydro-3-deoxy-D-glucarate. 2-Hydroxy-3-oxopropanoate + Pyruvate <=> 2-Dehydro-3-deoxy-D-glucarate (R03277, EC 4.1.2.20). Catalysed by 2-dehydro-3-deoxyglucarate aldolase: garL_1 (DF168_00001), garL_2 (DF168_00210).
* Glyoxylate <=> Glycolate. Glycolate + Acceptor <=> Glyoxylate + Reduced acceptor (R00476, EC 1.1.99.14). Catalysed by glycolate dehydrogenase FAD-linked subunit: DF168_01900; glycolate dehydrogenase FAD-binding subunit: DF168_01899; glycolate dehydrogenase iron-sulfur subunit: lutA.
* L-Serine + Glyoxylate <=> Glycine + Hydroxypyruvate. L-Serine + Pyruvate <=> Hydroxypyruvate + L-Alanine (R00585, EC 2.6.1.51). Catalysed by alanine-glyoxylate transaminase / serine-glyoxylate transaminase / serine-pyruvate transaminase: sgaA, pucG.
* Hydroxypyruvate <=> 2-Hydroxy-3-oxopropanoate (R01394, EC 5.3.1.22). Catalysed by hydroxypyruvate isomerase: otnI (DF168_00897).
* Glycine <=> L-2-Amino-3-oxobutanoic acid. Acetyl-CoA + Glycine <=> CoA + L-2-Amino-3-oxobutanoic acid (R00371, EC 2.3.1.29). Catalysed by glycine C-acetyltransferase: kbl (DF168_00281).
* Glycine <=> L-Threonine. L-Threonine <=> Glycine + Acetaldehyde (R00751, EC 4.1.2.48). Catalysed by threonine aldolase: ltaA (DF168_00284), ltaE (DF168_02142).
* L-Threonine <=> L-2-Amino-3-oxobutanoic acid. L-Threonine + NAD+ <=> L-2-Amino-3-oxobutanoic acid + NADH + H+ (R01465, EC 1.1.1.103). Catalysed by threonine 3-dehydrogenase: tdh_2 (DF168_00282).
* D-Threonine <=> Glycine. D-Threonine <=> Glycine + Acetaldehyde (R08195, EC 4.1.2.42). Catalysed by D-threonine aldolase: DF168_01524.
* Pyruvate <=> (S)-Lactate. (S)-Lactate + 2 Ferricytochrome c <=> Pyruvate + 2 Ferrocytochrome c + 2 H+ (R00196, EC 1.1.2.3). Catalysed by L-lactate dehydrogenase (cytochrome): lldD_1 (DF168_00896).
* Acetate <=> Acetyl adenylate. ATP + Acetate <=> Diphosphate + Acetyl adenylate (R00316, EC 6.2.1.1). Catalysed by acetyl-CoA synthetase: acsA, acs.
* Acetyl adenylate <=> Acetyl-CoA. Acetyl adenylate + CoA <=> AMP + Acetyl-CoA (R00236, EC 6.2.1.1). Catalysed by acetyl-CoA synthetase: acsA, acs.
* Phosphonoacetaldehyde <=> Phosphonoacetate. Phosphonoacetaldehyde + NAD+ + H2O <=> Phosphonoacetate + NADH + H+ (R04251, EC 1.2.1.-). Catalysed by phosphonoacetaldehyde dehydrogenase: safD (DF168_01276).
* Phosphonoacetate <=> Acetate. Phosphonoacetate + H2O <=> Acetate + Orthophosphate (R00318, EC 3.11.1.2). Catalysed by phosphonoacetate hydrolase: phnA (DF168_01275).
* alpha-D-Ribose 1,2-cyclic phosphate 5-phosphate <=> D-Ribose 1,5-bisphosphate. alpha-D-Ribose 1,2-cyclic phosphate 5-phosphate + H2O <=> D-Ribose 1,5-bisphosphate (R10205, EC 3.1.4.55). Catalysed by phosphoribosyl 1,2-cyclic phosphate phosphodiesterase: DF168_00420, rbn (DF168_02271).
* (S)-Lactate <=> (R)-Lactate (R01450, EC 5.1.2.1). Catalysed by lactate racemase: larA (DF168_00445).
* Acetyl phosphate <=> Acetate. Acetyl phosphate + H2O <=> Acetate + Orthophosphate (R00317, EC 3.6.1.7). Catalysed by acylphosphatase: acyP (DF168_01381).
* Pyruvate <=> Acetyl-CoA. Pyruvate + CoA + NAD+ <=> Acetyl-CoA + CO2 + NADH + H+ (R00209, EC 1.2.1.104). Catalysed by dihydrolipoyl dehydrogenase: DF168_01892; pyruvate dehydrogenase E2 component (dihydrolipoyllysine-residue acetyltransferase): pdhC_1 (DF168_00277), pdhC_2 (DF168_01318).
* L-Cysteate <=> Pyruvate. L-Cysteate + H2O <=> Pyruvate + HSO3- + Ammonia (R07634, EC 4.4.1.25). Catalysed by L-cysteate sulfo-lyase: cuyA_1 (DF168_00203), cuyA_2 (DF168_01335).
* D-Cysteine <=> Pyruvate. D-Cysteine + H2O <=> Hydrogen sulfide + Ammonia + Pyruvate (R01874, EC 4.4.1.15). Catalysed by D-cysteine desulfhydrase: dcyD (DF168_00714).
* Oxaloacetate <=> L-Aspartate. L-Aspartate + H2O + Oxygen <=> Oxaloacetate + Ammonia + Hydrogen peroxide (R00357, EC 1.4.3.16). Catalysed by L-aspartate oxidase: nadB.
* Glycine + Glyoxylate <=> D-erythro-3-Hydroxyaspartate. D-erythro-3-Hydroxyaspartate <=> Glycine + Glyoxylate (R09718, EC 4.1.3.41). Catalysed by 3-hydroxy-D-aspartate aldolase: DF168_00796.
* Glyoxylate <=> Glycolate. Glycolate + NAD+ <=> Glyoxylate + NADH + H+ (R00717, EC 1.1.1.26). Catalysed by glyoxylate reductase: ghrB_2, ghrB_3.
* 2-Oxoglutarate <=> Succinyl-CoA. 2-Oxoglutarate + CoA + NAD+ <=> Succinyl-CoA + CO2 + NADH + H+ (R08549, EC 1.2.1.105). Catalysed by dihydrolipoyl dehydrogenase: DF168_01892.
* D-Glutamate <=> D-Glutamine. D-Glutamine + H2O <=> D-Glutamate + Ammonia (R01579, EC 3.5.1.2). Catalysed by phosphoribosylformylglycinamidine synthase subunit PurQ / glutaminase: purQ.
* Succinate semialdehyde <=> 2,4-Dihydroxyhept-2-enedioate. Succinate semialdehyde + Pyruvate <=> 2,4-Dihydroxyhept-2-enedioate (R01647, EC 4.1.2.52). Catalysed by 4-hydroxy-2-oxoheptanedioate aldolase: DF168_00244, DF168_00361, hpcH_1 (DF168_00446), rhmA_1 (DF168_00721), garL_4 (DF168_01743).
* (S)-3-Hydroxyisobutyrate <=> (S)-Methylmalonate semialdehyde. (S)-3-Hydroxyisobutyrate + NAD+ <=> (S)-Methylmalonate semialdehyde + NADH + H+ (R05066, EC 1.1.1.31). Catalysed by 3-hydroxyisobutyrate dehydrogenase: glxR_1 (DF168_01344), glxR_2 (DF168_01605).
* (S)-Methylmalonate semialdehyde <=> Propanoyl-CoA. (S)-Methylmalonate semialdehyde + CoA + NAD+ <=> Propanoyl-CoA + CO2 + NADH + H+ (R00935, EC 1.2.1.27). Catalysed by malonate-semialdehyde dehydrogenase (acetylating) / methylmalonate-semialdehyde dehydrogenase: mmsA.
* 2-Phenylacetamide <=> Phenylacetic acid. 2-Phenylacetamide + H2O <=> Phenylacetic acid + Ammonia (R02540, EC 3.5.1.4). Catalysed by amidase: aam_1 (DF168_00687), aam_2 (DF168_01032).
* Phenylacetic acid <=> Phenylacetaldehyde. Phenylacetaldehyde + NAD+ + H2O <=> Phenylacetic acid + NADH + H+ (R02536, EC 1.2.1.39). Catalysed by phenylacetaldehyde dehydrogenase: styD (DF168_01915).
* L-Phenylalanine <=> 2-Phenylacetamide. L-Phenylalanine + Oxygen <=> 2-Phenylacetamide + CO2 (R00698, EC 1.11.1.21). Catalysed by catalase-peroxidase: katG (DF168_01672).
* 4-Hydroxyphenylacetaldehyde <=> 4-Hydroxyphenylacetate. 4-Hydroxyphenylacetaldehyde + NAD+ + H2O <=> 4-Hydroxyphenylacetate + NADH + H+ (R02695, EC 1.2.1.39). Catalysed by phenylacetaldehyde dehydrogenase: styD.
* 4-Coumaryl alcohol <=> p-Hydroxyphenyl lignin (R04007, EC 1.11.1.21). Catalysed by catalase-peroxidase: katG.
* Coniferyl alcohol <=> Guaiacyl lignin (R02596, EC 1.11.1.21). Catalysed by catalase-peroxidase: katG.
* Sinapyl alcohol <=> Syringyl lignin (R03919, EC 1.11.1.21). Catalysed by catalase-peroxidase: katG.
* Itaconate <=> Itaconyl-CoA. ATP + Itaconate + CoA <=> ADP + Orthophosphate + Itaconyl-CoA (R02404, EC 6.2.1.5). Catalysed by succinyl-CoA synthetase alpha subunit: sucD; succinyl-CoA synthetase beta subunit: sucC.
* D-Fructose 6-phosphate <=> D-Fructose 1,6-bisphosphate. Diphosphate + D-Fructose 6-phosphate <=> Orthophosphate + D-Fructose 1,6-bisphosphate (R00764, EC 2.7.1.90). Catalysed by ATP-dependent phosphofructokinase / diphosphate-dependent phosphofructokinase: pfp.
* Guanosine 3'-diphosphate 5'-triphosphate <=> Guanosine 3',5'-bis(diphosphate). Guanosine 3'-diphosphate 5'-triphosphate + H2O <=> Guanosine 3',5'-bis(diphosphate) + Orthophosphate (R03409, EC 3.6.1.11, 3.6.1.40). Catalysed by exopolyphosphatase / guanosine-5'-triphosphate,3'-diphosphate pyrophosphatase: ppx_1 (DF168_00304), ppx_2 (DF168_01717).
* Guanine <=> GMP. GMP + Diphosphate <=> Guanine + 5-Phospho-alpha-D-ribose 1-diphosphate (R01229, EC 2.4.2.8). Catalysed by hypoxanthine phosphoribosyltransferase: hpt (DF168_00511).
* Xanthine <=> Xanthosine 5'-phosphate. Xanthosine 5'-phosphate + Diphosphate <=> Xanthine + 5-Phospho-alpha-D-ribose 1-diphosphate (R02142, EC 2.4.2.8). Catalysed by hypoxanthine phosphoribosyltransferase: hpt.
* Xanthosine 5'-phosphate <=> Xanthosine. Xanthosine 5'-phosphate + H2O <=> Xanthosine + Orthophosphate (R02719, EC 3.1.3.5). Catalysed by 5'/3'-nucleotidase: surE.
* Xanthosine <=> Xanthine. Xanthosine + Orthophosphate <=> Xanthine + alpha-D-Ribose 1-phosphate (R02297, EC 2.4.2.1). Catalysed by purine-nucleoside phosphorylase: punA.
* dGTP <=> dGMP. dGTP + H2O <=> dGMP + Diphosphate (R01855, EC 3.6.1.-). Catalysed by XTP/dITP diphosphohydrolase: DF168_01735.
* Deoxyguanosine <=> dGMP. dGMP + H2O <=> Deoxyguanosine + Orthophosphate (R01968, EC 3.1.3.5). Catalysed by 5'/3'-nucleotidase: surE.
* Deoxyguanosine <=> Guanine. Deoxyguanosine + Orthophosphate <=> Guanine + 2-Deoxy-D-ribose 1-phosphate (R01969, EC 2.4.2.1). Catalysed by purine-nucleoside phosphorylase: punA.
* Dihydrofolate <=> Folate. Dihydrofolate + NAD+ <=> Folate + NADH + H+ (R02235, EC 1.5.1.3). Catalysed by dihydrofolate reductase: dfrA.
* Folate <=> Tetrahydrofolate. Tetrahydrofolate + 2 NAD+ <=> Folate + 2 NADH + 2 H+ (R00937, EC 1.5.1.3). Catalysed by dihydrofolate reductase: dfrA.
* Tetrahydrofolate <=> 10-Formyltetrahydrofolate. L-Methionyl-tRNA + 10-Formyltetrahydrofolate <=> Tetrahydrofolate + N-Formylmethionyl-tRNA (R03940, EC 2.1.2.9). Catalysed by methionyl-tRNA formyltransferase: fmt (DF168_00886).
* Tetrahydrofolate <=> 5,10-Methenyltetrahydrofolate. 5'-Phosphoribosylglycinamide + 5,10-Methenyltetrahydrofolate + H2O <=> 5'-Phosphoribosyl-N-formylglycinamide + Tetrahydrofolate (R04326, EC 2.1.2.2). Catalysed by phosphoribosylglycinamide formyltransferase 1: purN.
* Folate <=> Tetrahydrofolate. Tetrahydrofolate + 2 NADP+ <=> Folate + 2 NADPH + 2 H+ (R00940, EC 1.5.1.3). Catalysed by dihydrofolate reductase: dfrA.
* Dihydrofolate <=> Folate. Dihydrofolate + NADP+ <=> Folate + NADPH + H+ (R02236, EC 1.5.1.3). Catalysed by dihydrofolate reductase: dfrA.
* Adenylyl sulfate <=> P1,P4-Bis(5'-adenosyl)tetraphosphate. Adenylyl sulfate + ATP <=> Sulfate + P1,P4-Bis(5'-adenosyl)tetraphosphate (R01618, EC 2.7.7.53). Catalysed by ATP adenylyltransferase: DF168_00611.
* Adenosine <=> Adenine. Adenosine + Orthophosphate <=> Adenine + alpha-D-Ribose 1-phosphate (R01561, EC 2.4.2.1). Catalysed by purine-nucleoside phosphorylase: punA.
* AMP <=> Adenine. AMP + Diphosphate <=> Adenine + 5-Phospho-alpha-D-ribose 1-diphosphate (R00190, EC 2.4.2.7). Catalysed by adenine phosphoribosyltransferase: apt (DF168_00286).
* P1,P4-Bis(5'-adenosyl)tetraphosphate <=> ADP. ADP + ATP <=> Orthophosphate + P1,P4-Bis(5'-adenosyl)tetraphosphate (R00126, EC 2.7.7.53). Catalysed by ATP adenylyltransferase: DF168_00611.
* dADP <=> dAMP. ATP + dAMP <=> ADP + dADP (R01547, EC 2.7.4.3). Catalysed by adenylate kinase: adk.
* dAMP <=> Deoxyadenosine. dAMP + H2O <=> Deoxyadenosine + Orthophosphate (R02088, EC 3.1.3.5). Catalysed by 5'/3'-nucleotidase: surE.
* Deoxyadenosine <=> Deoxyinosine. Deoxyadenosine + H2O <=> Deoxyinosine + Ammonia (R02556, EC 3.5.4.4). Catalysed by adenosine deaminase: add2.
* Deoxyadenosine <=> Adenine. Deoxyadenosine + Orthophosphate <=> Adenine + 2-Deoxy-D-ribose 1-phosphate (R02557, EC 2.4.2.1). Catalysed by purine-nucleoside phosphorylase: punA.
* Cob(I)yrinate a,c diamide <=> Adenosyl cobyrinate a,c diamide. Cob(I)yrinate a,c diamide + ATP <=> Adenosyl cobyrinate a,c diamide + Triphosphate (R05220, EC 2.5.1.17). Catalysed by cob(I)alamin adenosyltransferase: yvqK.
* 1-(5'-Phosphoribosyl)-5-amino-4-imidazolecarboxamide <=> 5-Amino-4-imidazolecarboxyamide. 1-(5'-Phosphoribosyl)-5-amino-4-imidazolecarboxamide + Diphosphate <=> 5-Amino-4-imidazolecarboxyamide + 5-Phospho-alpha-D-ribose 1-diphosphate (R04378, EC 2.4.2.7). Catalysed by adenine phosphoribosyltransferase: apt.
* Hypoxanthine <=> Adenine. Adenine + H2O <=> Hypoxanthine + Ammonia (R01244, EC 3.5.4.2). Catalysed by adenine deaminase: ade_1 (DF168_01101), ade_2 (DF168_01922); adenine deaminase: DF168_01719, DF168_01913.
* Hypoxanthine <=> Deoxyinosine. Deoxyinosine + Orthophosphate <=> Hypoxanthine + 2-Deoxy-D-ribose 1-phosphate (R02748, EC 2.4.2.1). Catalysed by purine-nucleoside phosphorylase: punA.
* IMP <=> Hypoxanthine. IMP + Diphosphate <=> Hypoxanthine + 5-Phospho-alpha-D-ribose 1-diphosphate (R01132, EC 2.4.2.8). Catalysed by hypoxanthine phosphoribosyltransferase: hpt.
* Dimethylallyl diphosphate <=> tRNA containing 6-isopentenyladenosine. Dimethylallyl diphosphate + tRNA adenine <=> Diphosphate + tRNA containing 6-isopentenyladenosine (R01122, EC 2.5.1.75). Catalysed by tRNA dimethylallyltransferase: miaA (DF168_01414).
* 3-Methyl-2-oxobutanoic acid <=> [Dihydrolipoyllysine-residue (2-methylpropanoyl)transferase] S-(2-methylpropanoyl)dihydrolipoyllysine. 3-Methyl-2-oxobutanoic acid + Enzyme N6-(lipoyl)lysine <=> [Dihydrolipoyllysine-residue (2-methylpropanoyl)transferase] S-(2-methylpropanoyl)dihydrolipoyllysine + CO2 (R01701, EC 1.2.4.4). Catalysed by 2-oxoisovalerate dehydrogenase E1 component: bfmBAB.
* 2-Oxobutanoate <=> 2-(alpha-Hydroxypropyl)thiamine diphosphate. 2-Oxobutanoate + Thiamin diphosphate <=> 2-(alpha-Hydroxypropyl)thiamine diphosphate + CO2 (R10996, EC 1.2.4.4). Catalysed by 2-oxoisovalerate dehydrogenase E1 component: bfmBAB.
* 2-(alpha-Hydroxypropyl)thiamine diphosphate <=> Enzyme N6-(S-propyldihydrolipoyl)lysine. 2-(alpha-Hydroxypropyl)thiamine diphosphate + Enzyme N6-(lipoyl)lysine <=> Enzyme N6-(S-propyldihydrolipoyl)lysine + Thiamin diphosphate (R10997, EC 1.2.4.4). Catalysed by 2-oxoisovalerate dehydrogenase E1 component: bfmBAB.
* (S)-3-Methyl-2-oxopentanoic acid <=> [Dihydrolipoyllysine-residue (2-methylpropanoyl)transferase] S-(2-methylbutanoyl)dihydrolipoyllysine. (S)-3-Methyl-2-oxopentanoic acid + Enzyme N6-(lipoyl)lysine <=> [Dihydrolipoyllysine-residue (2-methylpropanoyl)transferase] S-(2-methylbutanoyl)dihydrolipoyllysine + CO2 (R04225, EC 1.2.4.4). Catalysed by 2-oxoisovalerate dehydrogenase E1 component: bfmBAB.
* alpha-D-Glucose <=> D-Fructose (R00878, EC 5.3.1.5). Catalysed by xylose isomerase: xylA (DF168_00460).
* D-Fructose <=> D-Fructose 6-phosphate. ATP + D-Fructose <=> ADP + D-Fructose 6-phosphate (R00760, EC 2.7.1.4). Catalysed by fructokinase: pfkB (DF168_01848).
* D-Fructose 1-phosphate <=> Glycerone phosphate. D-Fructose 1-phosphate <=> Glycerone phosphate + D-Glyceraldehyde (R02568, EC 4.1.2.13). Catalysed by fructose-bisphosphate aldolase, class I: fda.
* alpha-D-Glucose <=> beta-D-Glucose (R01602, EC 5.1.3.3). Catalysed by aldose 1-epimerase: mro.
* beta-D-Glucose <=> beta-D-Glucose 6-phosphate. ATP + beta-D-Glucose <=> ADP + beta-D-Glucose 6-phosphate (R01600, EC 2.7.1.2). Catalysed by glucokinase: glkA.
* CMP <=> Cytidine. CMP + H2O <=> Cytidine + Orthophosphate (R00511, EC 3.1.3.5). Catalysed by 5'/3'-nucleotidase: surE.
* Cytidine <=> Uridine. Cytidine + H2O <=> Uridine + Ammonia (R01878, EC 3.5.4.5). Catalysed by cytidine deaminase: cdd (DF168_01135).
* Malonate <=> Malonyl-CoA. ATP + Malonate + CoA <=> AMP + Diphosphate + Malonyl-CoA (R12300, EC 6.2.1.76, 6.2.1.-). Catalysed by malonyl-CoA/methylmalonyl-CoA synthetase: lcfB.
* Cytidine <=> Cytosine. Cytidine + Orthophosphate <=> Cytosine + alpha-D-Ribose 1-phosphate (R02296, EC 2.4.2.2). Catalysed by pyrimidine-nucleoside phosphorylase: pdp.
* CDP <=> CMP. ATP + CMP <=> ADP + CDP (R00512, EC 2.7.4.25). Catalysed by CMP/dCMP kinase: cmk (DF168_00049).
* dCTP <=> dUTP. dCTP + H2O <=> dUTP + Ammonia (R02325, EC 3.5.4.13). Catalysed by dCTP deaminase: dcd (DF168_00189).
* dUDP <=> dUMP. ATP + dUMP <=> ADP + dUDP (R02098, EC 2.7.4.9). Catalysed by dTMP kinase: tmk.
* L-Lysine <=> (3S)-3,6-Diaminohexanoate (R00461, EC 5.4.3.2). Catalysed by lysine 2,3-aminomutase: kamA (DF168_01066).
* L-Serine <=> L-Cysteine. L-Serine + Hydrogen sulfide <=> L-Cysteine + H2O (R00891, EC 4.2.1.22). Catalysed by cystathionine beta-synthase: cbs.
* L-Serine <=> 5,10-Methylenetetrahydromethanopterin. L-Serine + 5,6,7,8-Tetrahydromethanopterin <=> 5,10-Methylenetetrahydromethanopterin + Glycine + H2O (R09099, EC 2.1.2.1). Catalysed by glycine hydroxymethyltransferase: DF168_00313, gcvT.
* N-Acetyl-D-glucosamine <=> N-Acetyl-alpha-D-glucosamine 1-phosphate. N-Acetyl-D-glucosamine + ATP <=> N-Acetyl-alpha-D-glucosamine 1-phosphate + ADP (R08968, EC 2.7.1.162, 2.7.1.-). Catalysed by N-acetylmuramate 1-kinase: amgK.
* Uroporphyrinogen I <=> Coproporphyrinogen I. Uroporphyrinogen I <=> Coproporphyrinogen I + 4 CO2 (R04972, EC 4.1.1.37). Catalysed by uroporphyrinogen decarboxylase: hemE_2.
* Heme <=> Heme O. Heme + H2O + trans,trans-Farnesyl diphosphate <=> Heme O + Diphosphate (R07411, EC 2.5.1.141). Catalysed by heme o synthase: ctaB (DF168_00590).
* Heme O <=> Heme A. Heme O + H2O + 2 Acceptor <=> Heme A + 2 Reduced acceptor (R07412, EC 1.17.99.9). Catalysed by heme a synthase: ctaA (DF168_00591).
* Hydroxyproline <=> L-1-Pyrroline-3-hydroxy-5-carboxylate. Hydroxyproline + NAD+ <=> L-1-Pyrroline-3-hydroxy-5-carboxylate + NADH + H+ (R03291, EC 1.5.1.2). Catalysed by pyrroline-5-carboxylate reductase: proC.
* Hydroxyproline <=> L-1-Pyrroline-3-hydroxy-5-carboxylate. Hydroxyproline + NADP+ <=> L-1-Pyrroline-3-hydroxy-5-carboxylate + NADPH + H+ (R03293, EC 1.5.1.2). Catalysed by pyrroline-5-carboxylate reductase: proC.
* alpha-D-Ribose 1-phosphate <=> D-Ribose 5-phosphate (R01057, EC 5.4.2.2). Catalysed by phosphoglucomutase: pgcA.
* UMP <=> Uridine. UMP + H2O <=> Uridine + Orthophosphate (R00963, EC 3.1.3.5). Catalysed by 5'/3'-nucleotidase: surE.
* UMP <=> Uracil. UMP + Diphosphate <=> Uracil + 5-Phospho-alpha-D-ribose 1-diphosphate (R00966, EC 2.4.2.9). Catalysed by uracil phosphoribosyltransferase: upp (DF168_01011); pyrimidine operon attenuation protein / uracil phosphoribosyltransferase: pyrR (DF168_00604).
* Thiamin diphosphate <=> Thiamin triphosphate. Thiamin diphosphate + ADP <=> Thiamin triphosphate + AMP (R11319, EC 2.7.4.3). Catalysed by adenylate kinase: adk.
* Inositol 1-phosphate <=> myo-Inositol. Inositol 1-phosphate + H2O <=> myo-Inositol + Orthophosphate (R01185, EC 3.1.3.25). Catalysed by myo-inositol-1(or 4)-monophosphatase: suhB_1.
* 2,4,6/3,5-Pentahydroxycyclohexanone <=> 3D-3,5/4-Trihydroxycyclohexane-1,2-dione. 2,4,6/3,5-Pentahydroxycyclohexanone <=> 3D-3,5/4-Trihydroxycyclohexane-1,2-dione + H2O (R02782, EC 4.2.1.44). Catalysed by inosose dehydratase: iolE_2 (DF168_00665).
* 5-Dehydro-L-gluconate <=> D-Tagaturonate (R11772, EC 5.1.-.-). Catalysed by 5-keto-L-gluconate epimerase: iolO_3 (DF168_01043).
* D-Tagaturonate <=> D-Fructuronate (R11624, EC 5.1.2.7). Catalysed by tagaturonate epimerase: DF168_00455.
* Triacylated phosphatidyl-myo-inositol monomannoside <=> Triacylated phosphatidyl-myo-inositol dimannoside. GDP-D-mannose + Triacylated phosphatidyl-myo-inositol monomannoside <=> GDP + Triacylated phosphatidyl-myo-inositol dimannoside (R12041, EC 2.4.1.346). Catalysed by phosphatidyl-myo-inositol dimannoside synthase: pimB (DF168_02280).
* Phosphatidyl-myo-inositol monomannoside <=> Phosphatidyl-myo-inositol dimannoside. GDP-D-mannose + Phosphatidyl-myo-inositol monomannoside <=> GDP + Phosphatidyl-myo-inositol dimannoside (R12040, EC 2.4.1.346). Catalysed by phosphatidyl-myo-inositol dimannoside synthase: pimB.
* 2-Polyprenyl-6-methoxy-1,4-benzoquinone <=> 2-Polyprenyl-3-methyl-6-methoxy-1,4-benzoquinone. 2-Polyprenyl-6-methoxy-1,4-benzoquinone + S-Adenosyl-L-methionine <=> 2-Polyprenyl-3-methyl-6-methoxy-1,4-benzoquinone + S-Adenosyl-L-homocysteine (R08774). Catalysed by demethylmenaquinone methyltransferase / 2-methoxy-6-polyprenyl-1,4-benzoquinol methylase: ubiE.
* meso-2,6-Diaminoheptanedioate <=> UDP-N-acetylmuramoyl-L-alanyl-gamma-D-glutamyl-meso-2,6-diaminopimelate. ATP + UDP-N-acetylmuramoyl-L-alanyl-D-glutamate + meso-2,6-Diaminoheptanedioate <=> ADP + Orthophosphate + UDP-N-acetylmuramoyl-L-alanyl-gamma-D-glutamyl-meso-2,6-diaminopimelate (R02788, EC 6.3.2.13). Catalysed by UDP-N-acetylmuramoyl-L-alanyl-D-glutamate--2,6-diaminopimelate ligase: murE (DF168_01403).
* UDP-N-acetylmuramoyl-L-alanyl-gamma-D-glutamyl-meso-2,6-diaminopimelate <=> UDP-N-acetylmuramoyl-L-alanyl-D-glutamyl-6-carboxy-L-lysyl-D-alanyl-D-alanine. ATP + UDP-N-acetylmuramoyl-L-alanyl-gamma-D-glutamyl-meso-2,6-diaminopimelate + D-Alanyl-D-alanine <=> ADP + Orthophosphate + UDP-N-acetylmuramoyl-L-alanyl-D-glutamyl-6-carboxy-L-lysyl-D-alanyl-D-alanine (R04617, EC 6.3.2.10). Catalysed by UDP-N-acetylmuramoyl-tripeptide--D-alanyl-D-alanine ligase: murF (DF168_01402).
* UDP-N-acetylmuramoyl-L-alanyl-D-glutamyl-6-carboxy-L-lysyl-D-alanyl-D-alanine <=> Undecaprenyl-diphospho-N-acetylmuramoyl-L-alanyl-D-glutamyl-meso-2,6-diaminopimeloyl-D-alanyl-D-alanine. UDP-N-acetylmuramoyl-L-alanyl-D-glutamyl-6-carboxy-L-lysyl-D-alanyl-D-alanine + di-trans,poly-cis-Undecaprenyl phosphate <=> UMP + Undecaprenyl-diphospho-N-acetylmuramoyl-L-alanyl-D-glutamyl-meso-2,6-diaminopimeloyl-D-alanyl-D-alanine (R05630, EC 2.7.8.13). Catalysed by phospho-N-acetylmuramoyl-pentapeptide-transferase: mraY (DF168_01401).
* Undecaprenyl-diphospho-N-acetylmuramoyl-L-alanyl-D-glutamyl-meso-2,6-diaminopimeloyl-D-alanyl-D-alanine <=> Undecaprenyl-diphospho-N-acetylmuramoyl-(N-acetylglucosamine)-L-alanyl-D-glutamyl-meso-2,6-diaminopimeloyl-D-alanyl-D-alanine. Undecaprenyl-diphospho-N-acetylmuramoyl-L-alanyl-D-glutamyl-meso-2,6-diaminopimeloyl-D-alanyl-D-alanine + UDP-N-acetyl-alpha-D-glucosamine <=> Undecaprenyl-diphospho-N-acetylmuramoyl-(N-acetylglucosamine)-L-alanyl-D-glutamyl-meso-2,6-diaminopimeloyl-D-alanyl-D-alanine + UDP (R05032, EC 2.4.1.227). Catalysed by UDP-N-acetylglucosamine--N-acetylmuramyl-(pentapeptide) pyrophosphoryl-undecaprenol N-acetylglucosamine transferase: murG (DF168_01397).
* Sucrose <=> D-Glucose + D-Fructose. Sucrose + H2O <=> D-Fructose + D-Glucose (R00801, EC 3.2.1.26). Catalysed by beta-fructofuranosidase: sacC_1 (DF168_00019), sacC_2 (DF168_00248), bfrA_1 (DF168_00477), sacA_1 (DF168_00680), sacA_2 (DF168_01730), sacA_3 (DF168_01751), bfrA_2 (DF168_01846).
* 2,5-Dioxopentanoate <=> 2-Oxoglutarate. 2,5-Dioxopentanoate + NAD+ + H2O <=> 2-Oxoglutarate + NADH + H+ (R11768, EC 1.2.1.-). Catalysed by alpha-ketoglutaric semialdehyde dehydrogenase: aldHT (DF168_00758).
* 5-Dehydro-4-deoxy-D-glucarate <=> 2-Hydroxy-3-oxopropanoate. 5-Dehydro-4-deoxy-D-glucarate <=> Pyruvate + 2-Hydroxy-3-oxopropanoate (R02754, EC 4.1.2.20). Catalysed by 2-dehydro-3-deoxyglucarate aldolase: garL_1, garL_2.
* 2-Dehydro-3-deoxy-L-arabinonate <=> 2,5-Dioxopentanoate. 2-Dehydro-3-deoxy-L-arabinonate <=> 2,5-Dioxopentanoate + H2O (R02278, EC 4.2.1.43). Catalysed by 2-keto-3-deoxy-L-arabinonate dehydratase: araD_1 (DF168_00716), araD_2 (DF168_00971).
* L-Xylulose <=> L-Xylulose 1-phosphate. ATP + L-Xylulose <=> ADP + L-Xylulose 1-phosphate (R01902, EC 2.7.1.5). Catalysed by rhamnulokinase: rhaB (DF168_01885).
* O-Succinyl-L-homoserine <=> 2-Oxobutanoate. O-Succinyl-L-homoserine + H2O <=> 2-Oxobutanoate + Succinate + Ammonia (R00999, EC 2.5.1.48). Catalysed by cystathionine gamma-synthase: metC.
* O-Succinyl-L-homoserine <=> L-Homocysteine. O-Succinyl-L-homoserine + Hydrogen sulfide <=> L-Homocysteine + Succinate (R01288, EC 2.5.1.48). Catalysed by cystathionine gamma-synthase: metC.
* (Indol-3-yl)acetamide <=> Indole-3-acetate. (Indol-3-yl)acetamide + H2O <=> Indole-3-acetate + Ammonia (R03096, EC 3.5.1.4). Catalysed by amidase: aam_1, aam_2.
* 3,4-Dihydroxyphenylacetaldehyde <=> 3,4-Dihydroxyphenylacetate. 3,4-Dihydroxyphenylacetaldehyde + NAD+ + H2O <=> 3,4-Dihydroxyphenylacetate + NADH + H+ (R03300, EC 1.2.1.39). Catalysed by phenylacetaldehyde dehydrogenase: styD.
* 3-Hydroxyanthranilate <=> Cinnavalininate. 2 3-Hydroxyanthranilate + 4 Oxygen <=> Cinnavalininate + 2 Superoxide + 2 Hydrogen peroxide + 2 H+ (R02670, EC 1.11.1.21). Catalysed by catalase-peroxidase: katG.
* Nicotinate <=> Nicotinamide. Nicotinamide + H2O <=> Nicotinate + Ammonia (R01268, EC 3.5.1.19). Catalysed by nicotinamidase/pyrazinamidase: pncA (DF168_00254).
* Nicotinate D-ribonucleotide <=> Nicotinate D-ribonucleoside. Nicotinate D-ribonucleotide + H2O <=> Nicotinate D-ribonucleoside + Orthophosphate (R03346, EC 3.1.3.5). Catalysed by 5'/3'-nucleotidase: surE.
* Nicotinate D-ribonucleoside <=> Nicotinate. Nicotinate D-ribonucleoside + Orthophosphate <=> Nicotinate + alpha-D-Ribose 1-phosphate + H+ (R02295, EC 2.4.2.1). Catalysed by purine-nucleoside phosphorylase: punA.
* NAD+ <=> NADP+. ATP + NAD+ <=> ADP + NADP+ (R00104, EC 2.7.1.23). Catalysed by NAD+ kinase: nadK (DF168_01412).
* NAD+ <=> NADP+. NADPH + NAD+ + H+ <=> NADP+ + NADH + H+ (R13176, EC 7.1.1.1). Catalysed by proton-translocating NAD(P)+ transhydrogenase subunit alpha: pntAA (DF168_01290), pntA (DF168_01291); proton-translocating NAD(P)+ transhydrogenase subunit beta: pntB (DF168_01292).
* dGDP <=> dGMP. ATP + dGMP <=> ADP + dGDP (R02090, EC 2.7.4.8). Catalysed by guanylate kinase: gmk.
* dCDP <=> dCMP. ATP + dCMP <=> ADP + dCDP (R01665, EC 2.7.4.25). Catalysed by CMP/dCMP kinase: cmk.
* Links Enzyme N6-(lipoyl)lysine + 4-Methyl-2-oxopentanoate and [Dihydrolipoyllysine-residue (2-methylpropanoyl)transferase] S-(3-methylbutanoyl)dihydrolipoyllysine. 4-Methyl-2-oxopentanoate + Enzyme N6-(lipoyl)lysine <=> [Dihydrolipoyllysine-residue (2-methylpropanoyl)transferase] S-(3-methylbutanoyl)dihydrolipoyllysine + CO2 (R01702, EC 1.2.4.4). Catalysed by 2-oxoisovalerate dehydrogenase E1 component: bfmBAB.
* Formate <=> CO2. Formate + NAD+ <=> H+ + CO2 + NADH (R00519, EC 1.17.1.9). Catalysed by formate dehydrogenase major subunit: DF168_01425.
* 4-Guanidinobutanamide <=> 4-Guanidinobutanoate. 4-Guanidinobutanamide + H2O <=> 4-Guanidinobutanoate + Ammonia (R03180, EC 3.5.1.4). Catalysed by amidase: aam_1, aam_2.
* Indole <=> L-Tryptophan. L-Serine + Indole <=> L-Tryptophan + H2O (R00674, EC 4.2.1.20). Catalysed by tryptophan synthase alpha chain: trpA; tryptophan synthase beta chain: trpB.
* Pyridoxal phosphate <=> Pyridoxamine phosphate. Pyridoxamine phosphate + H2O + Oxygen <=> Pyridoxal phosphate + Ammonia + Hydrogen peroxide (R00277, EC 1.4.3.5). Catalysed by pyridoxamine 5'-phosphate oxidase: pdxH.
* D-Gluconic acid <=> D-Glucono-1,5-lactone. D-Glucono-1,5-lactone + H2O <=> D-Gluconic acid (R01519, EC 3.1.1.17). Catalysed by gluconolactonase: gnl_1, gnl_2.
* D-Glucono-1,5-lactone <=> beta-D-Glucose. beta-D-Glucose + NAD+ <=> D-Glucono-1,5-lactone + NADH + H+ (R01520, EC 1.1.1.47). Catalysed by glucose 1-dehydrogenase: fabG_13 (DF168_01564).
* D-Glucono-1,5-lactone <=> beta-D-Glucose. beta-D-Glucose + NADP+ <=> D-Glucono-1,5-lactone + NADPH + H+ (R01521, EC 1.1.1.47). Catalysed by glucose 1-dehydrogenase: fabG_13.
* Thiamine <=> 5-(2-Hydroxyethyl)-4-methylthiazole + 4-Amino-5-hydroxymethyl-2-methylpyrimidine. Thiamine + H2O <=> 4-Amino-5-hydroxymethyl-2-methylpyrimidine + 5-(2-Hydroxyethyl)-4-methylthiazole + H+ (R02133, EC 3.5.99.2). Catalysed by thiaminase (transcriptional activator TenA): tenA (DF168_01809).

The pathway described above: Metabolic pathways - Candidatus Moanibacter tarae
KEGG pathway mtar01100
